palmitate biosynthesis I (type I fatty acid synthase) in an organism or community that the file does not name
Subsystem of Cecum.out.p_ctg.gfa.seq.fa.len.linear.fa.bin.852 (ParkinsonLab/ChickenGIT_modeling), a genome-scale metabolic model of an organism or community that the file does not name. It holds 40 reactions and 3 genes.

1. Butyryl-[acyl-carrier protein]:malonyl-CoA C-acyltransferase(decarboxylating, oxoacyl- and enoyl-reducing), EC 2.3.1.85, 2.3.1.86
   H+ + NADH + But-2-enoyl-[acyl-carrier protein] → NAD + Butyryl-ACP  (cytosol)
   Genes: sequence_4_156228_157802

2. butyryl-[acyl-carrier protein]:malonyl-[acyl-carrier-protein] C-acyltransferase (decarboxylating), EC 2.3.1.179, 2.3.1.41
   H+ + Butyryl-ACP + Malonyl-acyl-carrierprotein- → CO2 + 3-Oxohexanoyl-[acp] + ACP  (cytosol)
   Genes: sequence_4_154916_156139 or sequence_4_156228_157802

3. (3R)-3-Hydroxyhexanoyl-[acyl-carrier-protein]:NADP+ oxidoreductase, EC 2.3.1.85, 2.3.1.86
   NADP + D-3-Hydroxyhexanoyl-[acp] ⇌ H+ + NADPH + 3-Oxohexanoyl-[acp]  (cytosol)
   Genes: sequence_4_156228_157802

4. acetyl-CoA:[acyl-carrier-protein] S-acetyltransferase, EC 2.3.1.85, 2.3.1.86
   Acetyl-CoA + ACP ⇌ CoA + Acetyl-ACP  (cytosol)
   Genes: sequence_4_156228_157802

5. Acyl-[acyl-carrier-protein]:malonyl-[acyl-carrier-protein] C-acyltransferase (decarboxylating), EC 2.3.1.179, 2.3.1.41
   H+ + Malonyl-acyl-carrierprotein- + Acetyl-ACP → CO2 + Acetoacetyl-ACP + ACP  (cytosol)
   Genes: sequence_4_154916_156139 or sequence_4_156228_157802

6. (3R)-3-Hydroxybutanoyl-[acyl-carrier protein]:NADP+ oxidoreductase, EC 2.3.1.85, 2.3.1.86
   NADP + (R)-3-Hydroxybutanoyl-[acyl-carrier protein] ⇌ H+ + NADPH + Acetoacetyl-ACP  (cytosol)
   Genes: sequence_4_156228_157802

7. Malonyl-CoA:[acyl-carrier-protein] S-malonyltransferase, EC 2.3.1.85, 2.3.1.86
   ACP + Malonyl-CoA → CoA + Malonyl-acyl-carrierprotein-  (cytosol)
   Genes: sequence_4_156228_157802

8. Octanoyl-[acyl-carrier protein]:malonyl-[acyl-carrier-protein] C-acyltransferase (decarboxylating), EC 2.3.1.179, 2.3.1.41
   H+ + Octanoyl-ACP + Malonyl-acyl-carrierprotein- → CO2 + 3-oxodecanoyl-acp + ACP  (cytosol)
   Genes: sequence_4_154916_156139 or sequence_4_156228_157802

9. (3R)-3-Hydroxydecanoyl-[acyl-carrier-protein]:NADP+ oxidoreductase, EC 2.3.1.85, 2.3.1.86
   H+ + NADPH + 3-oxodecanoyl-acp → NADP + (R)-3-Hydroxydecanoyl-[acyl-carrier protein]  (cytosol)
   Genes: sequence_4_156228_157802

10. (3R)-3-Hydroxybutanoyl-[acyl-carrier-protein] hydro-lyase, EC 2.3.1.85, 2.3.1.86
   (R)-3-Hydroxydecanoyl-[acyl-carrier protein] ⇌ H2O + (2E)-Decenoyl-[acp]  (cytosol)
   Genes: sequence_4_156228_157802

11. Decanoyl-[acyl-carrier protein]:malonyl-CoA C-acyltransferase(decarboxylating, oxoacyl- and enoyl-reducing), EC 2.3.1.85, 2.3.1.86
   H+ + NADH + (2E)-Decenoyl-[acp] → NAD + Decanoyl-ACP  (cytosol)
   Genes: sequence_4_156228_157802

12. Decanoyl-[acyl-carrier protein]:malonyl-[acyl-carrier-protein] C-acyltransferase (decarboxylating), EC 2.3.1.179, 2.3.1.41
   H+ + Decanoyl-ACP + Malonyl-acyl-carrierprotein- → CO2 + 3-oxododecanoyl-acp + ACP  (cytosol)
   Genes: sequence_4_154916_156139 or sequence_4_156228_157802

13. (3R)-3-Hydroxydodecanoyl-[acyl-carrier-protein]:NADP+ oxidoreductase, EC 2.3.1.85, 2.3.1.86
   NADP + D-3-Hydroxydodecanoyl-[acp] ⇌ H+ + NADPH + 3-oxododecanoyl-acp  (cytosol)
   Genes: sequence_4_156228_157802

14. fatty-acyl-ACP hydrolase, EC 3.1.2.14
   H2O + Decanoyl-ACP → H+ + ACP + Decanoate  (cytosol)

15. Decanoyl-[acyl-carrier protein]:malonyl-CoA C-acyltransferase(decarboxylating, oxoacyl- and enoyl-reducing and thioester-hydrolysing), EC 2.3.1.86, 2.3.1.85
   H+ + NADPH + (2E)-Decenoyl-[acp] → NADP + Decanoyl-ACP  (cytosol)
   Genes: sequence_4_156228_157802

16. Tetradecanoyl-[acyl-carrier protein]:malonyl-[acyl-carrier-protein] C-acyltransferase (decarboxylating), EC 2.3.1.179, 2.3.1.41
   H+ + Myristoyl-ACP + Malonyl-acyl-carrierprotein- → CO2 + 3-oxohexadecanoyl-acp + ACP  (cytosol)
   Genes: sequence_4_154916_156139 or sequence_4_156228_157802

17. (3R)-3-Hydroxypalmitoyl-[acyl-carrier-protein]:NADP+ oxidoreductase, EC 2.3.1.85, 2.3.1.86
   NADP + R-3-hydroxypalmitoyl-acyl-carrierprotein- ⇌ H+ + NADPH + 3-oxohexadecanoyl-acp  (cytosol)
   Genes: sequence_4_156228_157802

18. dodecanoyl-[acyl-carrier-protein]:malonyl-[acyl-carrier-protein] C-acyltransferase (decarboxylating), EC 2.3.1.179, 2.3.1.41
   H+ + Dodecanoyl-ACP + Malonyl-acyl-carrierprotein- → CO2 + 3-oxotetradecanoyl-acp + ACP  (cytosol)
   Genes: sequence_4_154916_156139 or sequence_4_156228_157802

19. (3R)-3-Hydroxytetradecanoyl-[acyl-carrier-protein]:NADP+ oxidoreductase, EC 2.3.1.85, 2.3.1.86
   NADP + HMA ⇌ H+ + NADPH + 3-oxotetradecanoyl-acp  (cytosol)
   Genes: sequence_4_156228_157802

20. hexanoyl-[acyl-carrier protein]:malonyl-[acyl-carrier-protein] C-acyltransferase (decarboxylating), EC 2.3.1.179, 2.3.1.41
   H+ + Hexanoyl-ACP + Malonyl-acyl-carrierprotein- → CO2 + 3-oxooctanoyl-acp + ACP  (cytosol)
   Genes: sequence_4_154916_156139 or sequence_4_156228_157802

21. (3R)-3-Hydroxyoctanoyl-[acyl-carrier-protein]:NADP+ oxidoreductase, EC 2.3.1.85, 2.3.1.86
   NADP + (R)-3-Hydroxyoctanoyl-[acyl-carrier protein] ⇌ H+ + NADPH + 3-oxooctanoyl-acp  (cytosol)
   Genes: sequence_4_156228_157802

22. Dodecanoyl-[acyl-carrier protein]:malonyl-CoA C-acyltransferase(decarboxylating, oxoacyl- and enoyl-reducing), EC 2.3.1.85, 2.3.1.86
   H+ + NADH + (2E)-Dodecenoyl-[acp] → NAD + Dodecanoyl-ACP  (cytosol)
   Genes: sequence_4_156228_157802

23. Dodecanoyl-[acyl-carrier-protein] hydrolase, EC 3.1.2.21
   H2O + Dodecanoyl-ACP → H+ + ACP + ddca  (cytosol)
   Genes: sequence_7_137597_135354

24. (3R)-3-Hydroxybutanoyl-[acyl-carrier-protein] hydro-lyase, EC 2.3.1.85, 2.3.1.86
   D-3-Hydroxyhexanoyl-[acp] ⇌ H2O + (2E)-Hexenoyl-[acp]  (cytosol)
   Genes: sequence_4_156228_157802

25. Hexanoyl-[acyl-carrier protein]:malonyl-CoA C-acyltransferase(decarboxylating, oxoacyl- and enoyl-reducing), EC 2.3.1.85, 2.3.1.86
   H+ + NADH + (2E)-Hexenoyl-[acp] → NAD + Hexanoyl-ACP  (cytosol)
   Genes: sequence_4_156228_157802

26. Hexanoyl-[acyl-carrier protein]:oxoacyl- and enoyl-reducing and thioester-hydrolysing), EC 2.3.1.86, 2.3.1.85
   H+ + NADPH + (2E)-Hexenoyl-[acp] → NADP + Hexanoyl-ACP  (cytosol)
   Genes: sequence_4_156228_157802

27. (3R)-3-Hydroxypalmitoyl-[acyl-carrier-protein] hydro-lyase, EC 2.3.1.85, 2.3.1.86
   R-3-hydroxypalmitoyl-acyl-carrierprotein- ⇌ H2O + (2E)-Hexadecenoyl-[acp]  (cytosol)
   Genes: sequence_4_156228_157802

28. Hexadecanoyl-[acyl-carrier protein]:malonyl-CoA C-acyltransferase(decarboxylating, oxoacyl- and enoyl-reducing), EC 2.3.1.85, 2.3.1.86
   H+ + NADH + (2E)-Hexadecenoyl-[acp] → NAD + hexadecanoyl-acp  (cytosol)
   Genes: sequence_4_156228_157802

29. Hexadecanoyl-[acyl-carrier protein:malonyl-CoA C-acyltransferase(decarboxylating, oxoacyl- and enoyl-reducing and thioester-hydrolysing), EC 2.3.1.86, 2.3.1.85
   H+ + NADPH + (2E)-Hexadecenoyl-[acp] → NADP + hexadecanoyl-acp  (cytosol)
   Genes: sequence_4_156228_157802

30. (3R)-3-Hydroxybutanoyl-[acyl-carrier-protein] hydro-lyase, EC 2.3.1.85, 2.3.1.86
   (R)-3-Hydroxyoctanoyl-[acyl-carrier protein] → H2O + (2E)-Octenoyl-[acp]  (cytosol)
   Genes: sequence_4_156228_157802

31. Octanoyl-[acyl-carrier protein]:malonyl-CoA C-acyltransferase(decarboxylating, oxoacyl- and enoyl-reducing), EC 2.3.1.85, 2.3.1.86
   H+ + NADH + (2E)-Octenoyl-[acp] → NAD + Octanoyl-ACP  (cytosol)
   Genes: sequence_4_156228_157802

32. fatty-acyl-ACP hydrolase, EC 3.1.2.14
   H2O + Octanoyl-ACP → H+ + ACP + octanoate  (cytosol)

33. Octanoyl-[acyl-carrier protein]:malonyl-CoA C-acyltransferase(decarboxylating, oxoacyl- and enoyl-reducing and thioester-hydrolysing), EC 2.3.1.86, 2.3.1.85
   H+ + NADPH + (2E)-Octenoyl-[acp] → NADP + Octanoyl-ACP  (cytosol)
   Genes: sequence_4_156228_157802

34. (3R)-3-Hydroxypalmitoyl-[acyl-carrier-protein] hydro-lyase, EC 2.3.1.85, 2.3.1.86
   HMA ⇌ H2O + (2E)-Tetradecenoyl-[acp]  (cytosol)
   Genes: sequence_4_156228_157802

35. Tetradecanoyl-[acyl-carrier protein]:malonyl-CoA C-acyltransferase(decarboxylating, oxoacyl- and enoyl-reducing), EC 2.3.1.85, 2.3.1.86
   H+ + NADH + (2E)-Tetradecenoyl-[acp] → NAD + Myristoyl-ACP  (cytosol)
   Genes: sequence_4_156228_157802

36. fatty-acyl-ACP hydrolase, EC 3.1.2.14
   H2O + Myristoyl-ACP → H+ + ACP + Myristic acid  (cytosol)

37. Tetradecanoyl-[acyl-carrier protein]:malonyl-CoA C-acyltransferase(decarboxylating, oxoacyl- and enoyl-reducing and thioester-hydrolysing), EC 2.3.1.86, 2.3.1.85
   H+ + NADPH + (2E)-Tetradecenoyl-[acp] → NADP + Myristoyl-ACP  (cytosol)
   Genes: sequence_4_156228_157802

38. Dodecanoyl-[acyl-carrier protein]: malonyl-CoA C-acyltransferase(decarboxylating, oxoacyl- and enoyl-reducing and thioester-hydrolysing), EC 2.3.1.86, 2.3.1.85
   H+ + NADPH + (2E)-Dodecenoyl-[acp] → NADP + Dodecanoyl-ACP  (cytosol)
   Genes: sequence_4_156228_157802

39. fatty-acyl-ACP hydrolase, EC 3.1.2.14
   H2O + Octadecanoyl-ACP → H+ + ACP + ocdca  (cytosol)

40. RXN-9548, EC 3.1.2.14
   H2O + Stearoyl-[acyl-carrier protein] → H+ + ACP + ocdca  (cytosol)